ecoli (jotech/gapseq): thymine degradation
Organism: an organism or community that the file does not name
11 reactions and 6 genes.

reaction | equation | compartment | EC | gene rule | PMID
rxn00720_c0: 5,6-Dihydrouracil:NADP+ oxidoreductase | NADP + Hydrouracil ⇌ H+ + NADPH + Uracil | cytosol | 1.3.1.2 | NP_416963.1 or NP_417363.2 or NP_417680.1 | -
rxn01028_c0: 5,6-Dihydrothymine:NADP+ oxidoreductase | NADP + Dihydrothymine ⇌ H+ + NADPH + Thymine | cytosol | 1.3.1.2 | NP_416963.1 or NP_417363.2 or NP_417680.1 | -
rxn01626_c0: 5,6-Dihydrouracil amidohydrolase | H2O + Hydrouracil → H+ + 3-Ureidopropanoate | cytosol | 3.5.2.2 | NP_417349.4 | -
rxn00654_c0: N-Carbamoyl-beta-alanine amidohydrolase | H2O + 2 H+ + 3-Ureidopropanoate → CO2 + NH3 + beta-Alanine | cytosol | 3.5.1.6 | NP_414754.1 or NP_415049.1 | -
rxn02190_c0: 5,6-Dihydrothymine amidohydrolase | H2O + Dihydrothymine ⇌ H+ + 3-Ureidoisobutyrate | cytosol | 3.5.2.2 | NP_417349.4 | -
rxn03188_c0: 3-Ureidoisobutyrate amidohydrolase | H2O + 2 H+ + 3-Ureidoisobutyrate → CO2 + NH3 + 3-Aminoisobutanoate | cytosol | 3.5.1.6 | NP_414754.1 or NP_415049.1 | -
rxn15489_c0: 3-Ureidoisobutyrate amidohydrolase | H2O + 2 H+ + 3-Ureidoisobutyrate → CO2 + NH3 + D-3-Amino-isobutanoate | cytosol | 3.5.1.6 | NP_414754.1 or NP_415049.1 | -
rxn15490_c0: 3-Ureidoisobutyrate amidohydrolase | H2O + 2 H+ + 3-Ureidoisobutyrate → CO2 + NH3 + L-3-Amino-isobutyrate | cytosol | 3.5.1.6 | NP_414754.1 or NP_415049.1 | -
rxn11754_c0: 5,6-dihydro-5-fluorouracil:NADP+ 5-oxidoreductase | H+ + NADPH + 5-FU ⇌ NADP + 5-Fluorodihydrouracil | cytosol | 1.3.1.2 | NP_416963.1 or NP_417363.2 or NP_417680.1 | -
rxn11755_c0: 5,6-dihydro-5-fluorouracil amidohydrolase | H2O + 5-Fluorodihydrouracil ⇌ H+ + 2-Fluoro-3-ureidopropionic acid | cytosol | 3.5.2.2 | NP_417349.4 | -
rxn11756_c0: alpha-fluoro-beta-ureidopropionic acid amidohydrolase | H2O + 2 H+ + 2-Fluoro-3-ureidopropionic acid → CO2 + NH3 + alpha-Fluoro-beta-alanine | cytosol | 3.5.1.6 | NP_414754.1 or NP_415049.1 | -